AGORA2 Shigella sonnei str Moseley: Vitamin B12 metabolism
Organism: Shigella sonnei str Moseley
16 reactions and 13 genes.

1. adenosylcobinamide-phosphate synthase (ADCPS1), EC 6.3.1.10
   adenosyl-cobyric acid + 1-Aminopropan-2-ol + ATP => Adenosyl cobinamide + ADP + H+ + phosphate  (cytosol)
   Genes: 754077.4.1451.peg

2. Adenosyl cobinamide kinase (ADOCBIK), EC 2.7.1.156
   Adenosyl cobinamide + ATP => Adenosyl cobinamide phosphate + ADP + H+  (cytosol)
   Genes: BE03_RS12425

3. Adenosyl cobinamide phosphate guanyltransferase (ACBIPGT), EC 2.7.1.156
   Adenosyl cobinamide phosphate + GTP + H+ => Adenosine-GDP-cobinamide + Diphosphate  (cytosol)
   Genes: 754077.4.2655_35.peg

4. Adenosylcobalamin 5-phosphate synthase (ADOCBLS), EC 3.1.3.73
   Adenosine-GDP-cobinamide + N1-(alpha-D-ribosyl)-5,6-dimethylbenzimidazole => Adenosylcobalamin + GMP + H+  (cytosol)
   Genes: 754077.4.2654_37.peg

5. Adenosyl cobinamide kinase (GTP) (ADOCBIK2), EC 2.7.1.156
   Adenosyl cobinamide + GTP => Adenosyl cobinamide phosphate + GDP + H+  (cytosol)
   Genes: BE03_RS12425

6. Cobinamide adenyltransferase (CBIAT), EC 2.5.1.17
   ATP + Cobinamide + H+ <=> Adenosyl cobinamide + triphosphate(5-)  (cytosol)
   Genes: BE03_RS13345

7. adenosylcobinamide-phosphate synthase (ADCPS2), EC 6.3.1.10
   adenosyl-cobyric acid + D-1-Aminopropan-2-ol O-phosphate + ATP => Adenosyl cobinamide phosphate + ADP + H+ + phosphate  (cytosol)
   Genes: 754077.4.1451.peg

8. NADH cobIIalamin oxidoreductase (CBL2D), EC 1.16.1.4
   2 Cob(I)alamin + H+ + NAD+ <=> 2 Cob(II)alamin + NADH  (cytosol)
   Genes: BE03_RS12335

9. Oxygen Independent coproporphyrinogen-III oxidase (CPPPGO2), EC 1.3.99.22
   2 S-Adenosyl-L-methionine + Coproporphyrinogen III => 2 CO2 + 2 5-Deoxyadenosine + 2 L-methionine + Protoporphyrinogen IX  (cytosol)
   Genes: BE03_RS02605

10. protoporphyrinogen oxidase (anaerobic) (PPPGO3), EC 1.3.3.4
   3 Fumarate + Protoporphyrinogen IX => Protoporphyrin + 3 Succinate  (cytosol)
   Genes: BE03_RS02695

11. cob(I)yrinic acid a,c-diamide adenosyltransferase (CYRDAAT), EC 2.5.1.17
   ATP + Cob(I)yrinate a,c diamide + H+ => Adenosyl cobyrinate diamide + triphosphate(5-)  (cytosol)
   Genes: 754077.4.2431_29.peg or 754077.4.2671_31.peg

12. alpha-ribazole 5-phosphate phosphatase (RZ5PP), EC 3.1.3.-
   N1-(5-Phospho-alpha-D-ribosyl)-5,6-dimethylbenzimidazole + H2O => phosphate + N1-(alpha-D-ribosyl)-5,6-dimethylbenzimidazole  (cytosol)
   Genes: BE03_RS19930

13. S adenosyl L methionine uroporphyrinogen III C methyltransferase (UPP3MT3)
   S-Adenosyl-L-methionine + Uroporphyrinogen III <=> S-Adenosyl-L-homocysteine + H+ + Precorrin 1  (cytosol)
   Genes: BE03_RS05365

14. S adenosyl L methionine precorrin 1 C methyltransferase (P1CM)
   S-Adenosyl-L-methionine + Precorrin 1 <=> S-Adenosyl-L-homocysteine + dihydrosirohydrochlorin  (cytosol)
   Genes: BE03_RS05365

15. sirohydrochlorin dehydrogenase (NAD) (SHCHD2), EC 1.3.1.76, 2.1.1.107
   dihydrosirohydrochlorin + NAD+ => H+ + NADH + sirohydrochlorin  (cytosol)
   Genes: 754077.4.4317_1.peg or 754077.4.4317_1.peg

16. sirohydrochlorin ferrochelatase (SHCHF), EC 2.1.1.107, 1.3.1.76, 4.99.1.4
   Fe2+ + sirohydrochlorin => 3 H+ + Siroheme  (cytosol)
   Genes: BE03_RS05365

Genes: 754077.4.2655_35.peg, 754077.4.1451.peg, BE03_RS12425, 754077.4.2654_37.peg, BE03_RS13345, BE03_RS12335, BE03_RS02605, 754077.4.2431_29.peg, 754077.4.2671_31.peg, BE03_RS05365, BE03_RS02695, BE03_RS19930, 754077.4.4317_1.peg